bin91.mdl (vicru93/Community-scale-metabolic-modelling-in-AD): Porphyrin and chlorophyll metabolism
Organism: an organism or community that the file does not name
17 reactions and 2 genes.
The model file names no subsystems; reactions are grouped by the subsystem or pathway that their identifiers have in BiGG, VMH, KEGG or MetaCyc, so a group may be only a fragment of its pathway.

reaction | equation | compartment | EC | gene rule | PMID
rxn03535_c0: ATP:cob(I)yrinic acid-a,c-diamide Cobeta-adenosyltransferase | ATP + H+ + Cob(I)yrinate diamide => Triphosphate + Adenosyl cobyrinate diamide | cytosol | 2.5.1.17 | bin91.fa_assembly.RAST.CDS.662_mRNA and bin91.fa_assembly.RAST.CDS.662 | -
rxn42230_c0: [c0] | 2 ATP + Reduced-Flavoproteins + 2 Cbi(II) <=> 3 H+ + 2 Triphosphate + 2 Adenosyl cobinamide + Oxidized-Flavoproteins | cytosol | 2.5.1.17 | bin91.fa_assembly.RAST.CDS.662_mRNA and bin91.fa_assembly.RAST.CDS.662 | -
rxn01084_c0: ATP:cob(I)alamin Co-beta-adenosyltransferase | ATP + Cbl <=> Calomide + Triphosphate | cytosol | 2.5.1.17 | bin91.fa_assembly.RAST.CDS.662_mRNA and bin91.fa_assembly.RAST.CDS.662 | -
rxn04413_c0: rxn04413 | GTP + Adenosyl cobinamide => GDP + H+ + Adenosyl cobinamide phosphate | cytosol | 2.7.1.156 | - | -
rxn03537_c0: Adenosyl cobinamide phosphate guanyltransferase | Adenosyl cobinamide phosphate + GTP => Adenosylcobinamide-GDP + PPi + H+ | cytosol | 2.7.7.62 | - | -
rxn03538_c0: Adenosylcobalamin 5'-phosphate synthase | alpha-Ribazole + Adenosylcobinamide-GDP => H+ + GMP + Calomide | cytosol | 2.7.8.26 | - | -
rxn05029_c0: ATP:cobinamide Cobeta-adenosyltransferase | ATP + H+ + Cobinamide => Triphosphate + Adenosyl cobinamide | cytosol | 2.5.1.17 | bin91.fa_assembly.RAST.CDS.662_mRNA and bin91.fa_assembly.RAST.CDS.662 | -
rxn00029_c0: 5-aminolevulinate hydro-lyase (adding 5-aminolevulinate and cyclizing; porphobilinogen-forming) | 2 5-Aminolevulinate => 2 H2O + H+ + Porphobilinogen | cytosol | 4.2.1.24 | - | -
rxn00060_c0: porphobilinogen:(4-[2-carboxyethyl]-3-[carboxymethyl]pyrrol-2-yl)methyltransferase (hydrolysing) | 4 Porphobilinogen + H2O => Hydroxymethylbilane + 4 NH3 | cytosol | 4.3.1.8, 2.5.1.61 | - | -
rxn02264_c0: Hydroxymethylbilane hydro-lyase(cyclizing) | Hydroxymethylbilane => UroporphyrinogenIII + H2O | cytosol | 4.2.1.75 | - | -
rxn02288_c0: Uroporphyrinogen-III carboxy-lyase | 4 H+ + UroporphyrinogenIII => 4 CO2 + CoproporphyrinogenIII | cytosol | 4.1.1.37 | - | -
rxn04704_c0: coproporphyrinogen-III:S-adenosyl-L-methionine oxidoreductase(decarboxylating) | CoproporphyrinogenIII + 2 S-Adenosyl-L-methionine => 2 CO2 + 2 L-Methionine + ProtoporphyrinogenIX + 2 5'-Deoxyadenosine | cytosol | 1.3.99.22, 1.3.98.3 | - | -
rxn02774_c0: S-Adenosyl-L-methionine:uroporphyrin-III C-methyltransferase | Precorrin 2 + NAD => Sirohydrochlorin + NADH + 2 H+ | cytosol | 1.3.1.76 | - | -
rxn02056_c0: S-Adenosyl-L-methionine:uroporphyrin-III C-methyltransferase | Sirohydrochlorin + Fe2+ => 2 H+ + Siroheme | cytosol | 4.99.1.4 | - | -
rxn02897_c0: Nicotinate-nucleotide:dimethylbenzimidazole phospho-D-ribosyltransferase | Nicotinate ribonucleotide + Dimethylbenzimidazole => H+ + Niacin + alpha-Ribazole 5'-phosphate | cytosol | 2.4.2.21 | - | -
rxn03150_c0: alpha-ribazole 5-phosphate phosphatase | alpha-Ribazole 5'-phosphate + H2O => alpha-Ribazole + Phosphate | cytosol | 3.1.3.73 | - | -
rxn00224_c0: protoheme ferro-lyase (protoporphyrin-forming) | Protoporphyrin + Fe2+ => Heme + 2 H+ | cytosol | 4.99.1.1 | - | -